# Cardiolipin Biosynthesis CL(i-12:0/15:0/i-16:0/i-18:0) (SMP0679782)

Organism: Rattus norvegicus
Category: Metabolite Pathway / Metabolic
Propagated by homology from SMP0232540

## Description
Cardiolipin (CL) is an important component of the inner mitochondrial membrane where it constitutes about 20% of the total lipid composition. It is essential for the optimal function of numerous enzymes that are involved in mitochondrial energy metabolism (Wikipedia). Cardiolipin biosynthesis occurs mainly in the mitochondria, but there also exists an alternative synthesis route for CDP-diacylglycerol that takes place in the endoplasmic reticulum. This second route may supplement this pathway. All membrane-localized enzymes are coloured dark green in the image. First, dihydroxyacetone phosphate (or glycerone phosphate) from glycolysis is used by the cytosolic enzyme glycerol-3-phosphate dehydrogenase [NAD(+)] to synthesize sn-glycerol 3-phosphate. Second, the mitochondrial outer membrane enzyme glycerol-3-phosphate acyltransferase esterifies an acyl-group to the sn-1 position of sn-glycerol 3-phosphate to form 1-acyl-sn-glycerol 3-phosphate (lysophosphatidic acid or LPA). Third, the enzyme 1-acyl-sn-glycerol-3-phosphate acyltransferase converts LPA into phosphatidic acid (PA or 1,2-diacyl-sn-glycerol 3-phosphate) by esterifying an acyl-group to the sn-2 position of the glycerol backbone. PA is then transferred to the inner mitochondrial membrane to continue cardiolipin synthesis. Fourth, magnesium-dependent phosphatidate cytidylyltransferase catalyzes the conversion of PA into CDP-diacylglycerol. Fifth, CDP-diacylglycerol--glycerol-3-phosphate 3-phosphatidyltransferase synthesizes phosphatidylglycerophosphate (PGP). Sixth, phosphatidylglycerophosphatase and protein-tyrosine phosphatase dephosphorylates PGP to form phosphatidylglycerol (PG). Last, cardiolipin synthase catalyzes the synthesis of cardiolipin by transferring a phosphatidyl group from a second CDP-diacylglycerol to PG. It requires a divalent metal cation cofactor.

## References
PMID 15057822, PMID 22673903, PMID 15489334, PMID 15632090